Styrene degradation - Acinetobacter baumannii AB307-0294
KEGG pathway abb00643
Organism: Acinetobacter baumannii AB307-0294 (Prokaryotes > Bacteria > other Gammaproteobacteria > Acinetobacter)
Derived from the reference map by orthology, which does not show that the pathway is active here.
Class: Metabolism > Xenobiotics biodegradation and metabolism

Reactions
  4-Maleylacetoacetate <=> 4-Fumarylacetoacetate (R03181, EC 5.2.1.2). Catalysed by maleylacetoacetate isomerase: nagL (ABBFA_00065).
  4-Fumarylacetoacetate => Fumarate + Acetoacetate. Acetoacetate + Fumarate <=> 4-Fumarylacetoacetate + H2O (R01364, EC 3.7.1.2). Catalysed by fumarylacetoacetase: ABBFA_00066.
  Acrylamide => Acrylic acid. Acrylic acid + Ammonia <=> Acrylamide + H2O (R05551, EC 3.5.1.4). Catalysed by amidase: gatA_2 (ABBFA_01569).
  Phenylacetaldehyde => Phenylacetic acid. Phenylacetaldehyde + NAD+ + H2O <=> Phenylacetic acid + NADH + H+ (R02536, EC 1.2.1.39). Catalysed by phenylacetaldehyde dehydrogenase: feaB_2 (ABBFA_01581).
  2-Phenylacetamide => Phenylacetic acid. 2-Phenylacetamide + H2O <=> Phenylacetic acid + Ammonia (R02540, EC 3.5.1.4). Catalysed by amidase: gatA_2.
